Valine, leucine, and isoleucine metabolism in Selenomonas ruminantium subsp ruminantium ATCC 12561
Subsystem of AGORA2 Selenomonas ruminantium subsp ruminantium ATCC 12561, a genome-scale metabolic model of Selenomonas ruminantium subsp ruminantium ATCC 12561, version 2.01. It holds 21 reactions and 11 genes.

1. (R)-2,3-Dihydroxy-3-methylpentanoate:NADP+ oxidoreductase, EC 1.1.1.86
   (R)-2,3-Dihydroxy-3-methylpentanoate + Nicotinamide adenine dinucleotide phosphate ⇌ (R)-3-Hydroxy-3-methyl-2-oxopentanoate + proton + Nicotinamide adenine dinucleotide phosphate - reduced  (cytosol)
   Genes: G598_RS0101220

2. (S)-2-Aceto-2-hydroxybutanoate isomerase, EC 1.1.1.86, 5.4.99.3
   (S)-2-Aceto-2-hydroxybutanoate ⇌ (R)-3-Hydroxy-3-methyl-2-oxopentanoate  (cytosol)
   Genes: G598_RS0101220

3. dihydroxy-acid dehydratase (2,3-dihydroxy-3-methylbutanoate), EC 4.2.1.9
   (R)-2,3-Dihydroxy-3-methylbutanoate → 3-methyl-2-oxobutanoate + Water  (cytosol)
   Genes: G598_RS0104230

4. 3-methyl-2-oxobutanoate synthase, EC 2.3.3.13, 4.1.3.12
   3-Carboxy-3-hydroxy-4-methylpentanoate + Coenzyme A + proton ⇌ 3-methyl-2-oxobutanoate + Acetyl-CoA + Water  (cytosol)
   Genes: G598_RS0115455

5. Valine Transaminase, EC 2.6.1.42, 2.6.1.6
   2-Oxoglutarate + L-valine ⇌ 3-methyl-2-oxobutanoate + L-glutamate  (cytosol)
   Genes: G598_RS0105910

6. Isoleucine Transaminase, EC 2.6.1.42
   2-Oxoglutarate + L-isoleucine ⇌ 3-methyl-2-oxopentanoate + L-glutamate  (cytosol)
   Genes: G598_RS0105910

7. 2-oxoisovalerate dehydrogenase (acylating; 3-methyl-2-oxopentanoate), EC 1.2.1.25
   3-methyl-2-oxopentanoate + Coenzyme A + Nicotinamide adenine dinucleotide → 2-methylbutanoyl-CoA(4-) + Carbon dioxide + Nicotinamide adenine dinucleotide - reduced  (cytosol)

8. Leucine Transaminase, EC 2.6.1.42, 2.6.1.6, 2.6.1.67
   2-Oxoglutarate + L-leucine ⇌ 4-methyl-2-oxopentanoate + L-glutamate  (cytosol)
   Genes: G598_RS0105910

9. 2-oxoisovalerate dehydrogenase (acylating; 4-methyl-2-oxopentaoate), EC 1.2.1.25
   4-methyl-2-oxopentanoate + Coenzyme A + Nicotinamide adenine dinucleotide ⇌ Carbon dioxide + Isovaleryl-CoA + Nicotinamide adenine dinucleotide - reduced  (cytosol)

10. Dihydroxy-acid dehydratase (2,3-dihydroxy-3-methylpentanoate), EC 4.2.1.9
   (R)-2,3-Dihydroxy-3-methylpentanoate → 3-methyl-2-oxopentanoate + Water  (cytosol)
   Genes: G598_RS0104230

11. 3-isopropylmalate dehydrogenase (EC 1.1.1.85)
   3-Carboxy-2-hydroxy-4-methylpentanoate + Nicotinamide adenine dinucleotide ⇌ 3-Carboxy-4-methyl-2-oxopentanoate + proton + Nicotinamide adenine dinucleotide - reduced  (cytosol)
   Genes: G598_RS0101235

12. 2-Oxo-4-methyl-3-carboxypentanoate decarboxylation, EC 1.1.1.85
   3-Carboxy-4-methyl-2-oxopentanoate + proton → 4-methyl-2-oxopentanoate + Carbon dioxide  (cytosol)

13. 3-isopropylmalate dehydratase, EC 4.2.1.33
   3-Carboxy-2-hydroxy-4-methylpentanoate ⇌ 2-Isopropylmaleate + Water  (cytosol)
   Genes: G598_RS0101230 or G598_RS0101225 or (G598_RS0101230 and G598_RS0101225)

14. 2-isopropylmalate hydratase, EC 4.2.1.33
   2-Isopropylmaleate + Water ⇌ 3-Carboxy-3-hydroxy-4-methylpentanoate  (cytosol)
   Genes: G598_RS0101230 or G598_RS0101225 or (G598_RS0101230 and G598_RS0101225)

15. ketol-acid reductoisomerase (2,3-dihydroxy-3-methylbutanoate), EC 1.1.1.86
   (R)-2,3-Dihydroxy-3-methylbutanoate + Nicotinamide adenine dinucleotide phosphate ⇌ (S)-2-Acetolactate + proton + Nicotinamide adenine dinucleotide phosphate - reduced  (cytosol)
   Genes: G598_RS0101220

16. 2-Acetolactate pyruvate-lyase (carboxylating), EC 2.2.1.6
   (S)-2-Acetolactate + Thiamine diphosphate ⇌ Hydroxy ethyl Thiamin diphosphate + Pyruvate  (cytosol)
   Genes: (G598_RS0107030 or G598_RS0101240) and (G598_RS0101215 or G598_RS0107025)

17. (S)-2-Aceto-2-hydroxybutanoate pyruvate-lyase (carboxylating), EC 2.2.1.6
   2-Oxobutanoate + Hydroxy ethyl Thiamin diphosphate ⇌ (S)-2-Aceto-2-hydroxybutanoate + Thiamine diphosphate  (cytosol)
   Genes: (G598_RS0107030 or G598_RS0101240) and (G598_RS0101215 or G598_RS0107025)

18. pyruvatethiamin diphosphate acetaldehydetransferase, EC 2.2.1.6
   proton + Pyruvate + Thiamine diphosphate → Carbon dioxide + Hydroxy ethyl Thiamin diphosphate  (cytosol)
   Genes: (G598_RS0101215 or G598_RS0107025) and (G598_RS0107030 or G598_RS0101240)

19. (S)-2-Acetolactate isomerase, EC 5.4.99.3, 1.1.1.86
   (S)-2-Acetolactate ⇌ 2-Oxo-3-hydroxyisovalerate  (cytosol)
   Genes: G598_RS0101220

20. ketol-acid reductoisomerase (2,3-dihydroxy-3-methylbutanoate), EC 1.1.1.86
   (R)-2,3-Dihydroxy-3-methylbutanoate + Nicotinamide adenine dinucleotide phosphate ⇌ 2-Oxo-3-hydroxyisovalerate + proton + Nicotinamide adenine dinucleotide phosphate - reduced  (cytosol)
   Genes: G598_RS0101220

21. Methylmalonyl Coenzyme A Decarboxylase, EC 4.1.1.9
   proton + (S)-methylmalonyl-CoA(5-) → Carbon dioxide + Propanoyl-CoA  (cytosol)

Genes: G598_RS0101220, G598_RS0115455, G598_RS0107030, G598_RS0101240, G598_RS0101215, G598_RS0107025, G598_RS0104230, G598_RS0105910, G598_RS0101235, G598_RS0101230, G598_RS0101225